Valine, leucine and isoleucine degradation in Shewanella sp. (strain MR-7)
Subsystem of Path2Models BMID000000141983, a genome-scale metabolic model of Shewanella sp. (strain MR-7). It holds 33 reactions and 37 genes.
The model assigns no subsystems; reactions are grouped by the KEGG pathway of their KEGG reaction, so a group may be only a fragment of its pathway. Arrows are two-way because the pipeline did not curate directions.

reaction | equation | compartment | EC | gene rule | PMID
MNXR3946_i: succinyl-CoA:acetoacetate CoA-transferase | acetoacetate + succinyl-CoA(5-) <=> acetoacetyl-CoA(4-) + succinate(2-) | intracellular | 2.8.3.5 | Shewmr7_0655 or Shewmr7_0656 or Shewmr7_2399 or Shewmr7_2400 | -
MNXR341_i: Acetyl-CoA:acetyl-CoA C-acetyltransferase | CoA + acetoacetyl-CoA(4-) <=> 2 acetyl-CoA(4-) | intracellular | 2.3.1.16, 2.3.1.9 | Shewmr7_2664 | -
MNXR2984_i: (S)-3-hydroxy-3-methylglutaryl-CoA acetoacetate-lyase (acetyl-CoA-forming) | acetoacetate + acetyl-CoA(4-) <=> (3S)-3-hydroxy-3-methylglutaryl-CoA(5-) | intracellular | 4.1.3.4 | Shewmr7_2398 or MetaCyc_GHW6_2503_MONOMER | -
MNXR31881_i: (S)-3-Hydroxy-3-methylglutaryl-CoA hydro-lyase (trans-3-methylglutaconyl-CoA-forming) | H2O + 3-methylglutaconyl-CoA <=> (3S)-3-hydroxy-3-methylglutaryl-CoA(5-) | intracellular | 4.2.1.18 | Shewmr7_2396 or MetaCyc_GHW6_2501_MONOMER | -
MNXR342_i: acetyl-CoA:propanoyl-CoA 2-C-acetyltransferase | CoA + 2-methylacetoacetyl-CoA(4-) <=> acetyl-CoA(4-) + propionyl-CoA(4-) | intracellular | 2.3.1.16, 2.3.1.9 | Shewmr7_0015 or Shewmr7_1472 | -
MNXR3609_i: (S)-Methylmalonate semialdehyde:NAD+ oxidoreductase (CoA-propanoylating) | CoA + NAD(+) + (S)-methylmalonate semialdehyde <=> NADH(2-) + CO(2) + propionyl-CoA(4-) | intracellular | 1.2.1.27 | Shewmr7_2663 or Shewmr7_3010 | -
MNXR60447_i: R07603 | 2 H(+) + (S)-3-methyl-2-oxovalerate + Thiamine diphosphate <=> CO(2) + 2-Methyl-1-hydroxybutyl-TPP | intracellular | 1.2.4.4 | Shewmr7_1947 or Shewmr7_1948 or Shewmr7_1949 or Shewmr7_3597 | -
MNXR60448_i: R07604 | H(+) + [Dihydrolipoyllysine-residue (2-methylpropanoyl)transferase] S-(2-methylbutanoyl)dihydrolipoyllysine + Thiamine diphosphate <=> 2-Methyl-1-hydroxybutyl-TPP + Enzyme N6-(lipoyl)lysine | intracellular | 1.2.4.4 | Shewmr7_1947 or Shewmr7_1948 or Shewmr7_1949 or Shewmr7_3597 | -
MNXR60456_i: enzyme N6-(dihydrolipoyl)lysine:NAD+ oxidoreductase | H(+) + NADH(2-) + Enzyme N6-(lipoyl)lysine <=> dihydrolipoylprotein + NAD(+) | intracellular | 1.8.1.4 | Shewmr7_3597 or Shewmr7_1710 or Shewmr7_1711 or Shewmr7_1947 or Shewmr7_1948 or Shewmr7_1949 or Shewmr7_3598 or Shewmr7_3599 | -
MNXR59455_i: (S)-2-methylbutanoyl-CoA:enzyme N6-(dihydrolipoyl)lysine S-(2-methylbutanoyl)transferase | dihydrolipoylprotein + 2-methylbutanoyl-CoA <=> CoA + [Dihydrolipoyllysine-residue (2-methylpropanoyl)transferase] S-(2-methylbutanoyl)dihydrolipoyllysine | intracellular | 2.3.1.168 | Shewmr7_1949 or Shewmr7_1947 or Shewmr7_1948 or Shewmr7_3597 | -
MNXR15106_i: 2-methylpropanoyl-CoA:enzyme N6-(dihydrolipoyl)lysine S-(2-methylpropanoyl)transferase | dihydrolipoylprotein + isobutyryl-CoA <=> CoA + [Dihydrolipoyllysine-residue (2-methylpropanoyl)transferase] S-(2-methylpropanoyl)dihydrolipoyllysine | intracellular | 2.3.1.168 | Shewmr7_1949 | -
MNXR60444_i: R07600 | H(+) + [Dihydrolipoyllysine-residue (2-methylpropanoyl)transferase] S-(2-methylpropanoyl)dihydrolipoyllysine + Thiamine diphosphate <=> 2-Methyl-1-hydroxypropyl-TPP + Enzyme N6-(lipoyl)lysine | intracellular | 1.2.4.4 | Shewmr7_1947 or Shewmr7_1948 | -
MNXR60443_i: R07599 | 2 H(+) + 3-methyl-2-oxobutanoate + Thiamine diphosphate <=> CO(2) + 2-Methyl-1-hydroxypropyl-TPP | intracellular | 1.2.4.4 | Shewmr7_1947 or Shewmr7_1948 | -
MNXR60445_i: R07601 | 2 H(+) + 4-methyl-2-oxopentanoate + Thiamine diphosphate <=> CO(2) + 3-Methyl-1-hydroxybutyl-TPP | intracellular | 1.2.4.4 | Shewmr7_1947 or Shewmr7_1948 | -
MNXR60446_i: R07602 | H(+) + [Dihydrolipoyllysine-residue (2-methylpropanoyl)transferase] S-(3-methylbutanoyl)dihydrolipoyllysine + Thiamine diphosphate <=> 3-Methyl-1-hydroxybutyl-TPP + Enzyme N6-(lipoyl)lysine | intracellular | 1.2.4.4 | Shewmr7_1947 or Shewmr7_1948 | -
MNXR15557_i: 3-methylbutanoyl-CoA:enzyme N6-(dihydrolipoyl)lysine S-(3-methylbutanoyl)transferase | dihydrolipoylprotein + isovaleryl-CoA <=> CoA + [Dihydrolipoyllysine-residue (2-methylpropanoyl)transferase] S-(3-methylbutanoyl)dihydrolipoyllysine | intracellular | 2.3.1.168 | Shewmr7_1949 | -
MNXR15507_i: (3R)-beta-leucine:NAD+ oxidoreductase(deaminating) | H2O + (3R)-beta-leucine zwitterion + NAD(+) <=> H(+) + NADH(2-) + NH4(+) + 3-oxo-4-methylpentanoate | intracellular | 1.4.1.9 | Shewmr7_1673 | -
MNXR5732_i: L-leucine:NAD+ oxidoreductase (deaminating) | H(+) + NADH(2-) + NH4(+) + 4-methyl-2-oxopentanoate <=> L-leucine zwitterion + H2O + NAD(+) | intracellular | 1.4.1.9 | Shewmr7_1673 or Shewmr7_0310 or MetaCyc_GHW6_1757_MONOMER | -
MNXR31792_i: L-Leucine:2-oxoglutarate aminotransferase | 4-methyl-2-oxopentanoate + L-glutamate <=> L-leucine zwitterion + 2-oxoglutarate | intracellular | 2.6.1.42, 2.6.1.6, 2.6.1.67 | Shewmr7_0310 or Shewmr7_1673 or MetaCyc_GHW6_329_MONOMER | -
MNXR32586_i: L-Valine:2-oxoglutarate aminotransferase | 3-methyl-2-oxobutanoate + L-glutamate <=> L-valine zwitterion + 2-oxoglutarate | intracellular | 2.6.1.42, 2.6.1.6 | Shewmr7_0310 or Shewmr7_1673 or Shewmr7_1935 or MetaCyc_GHW6_329_MONOMER | -
MNXR31743_i: L-Isoleucine:2-oxoglutarate aminotransferase | 2-oxoglutarate + L-isoleucine zwitterion <=> (S)-3-methyl-2-oxovalerate + L-glutamate | intracellular | 2.6.1.42, 2.6.1.67 | Shewmr7_0310 or Shewmr7_1673 or MetaCyc_GHW6_329_MONOMER | -
MNXR5949_i: L-Isoleucine:oxygen oxidoreductase (deaminating) | H2O + L-isoleucine zwitterion + dioxygen <=> NH4(+) + hydrogen peroxide + (S)-3-methyl-2-oxovalerate | intracellular | 1.4.3.2 | Shewmr7_0310 | -
MNXR14818_i: L-Valine:NAD+ oxidoreductase(deaminating) | H(+) + NADH(2-) + NH4(+) + 3-methyl-2-oxobutanoate <=> L-valine zwitterion + H2O + NAD(+) | intracellular | 1.4.1.23, 1.4.1.9 | Shewmr7_1673 or Shewmr7_0310 or Shewmr7_1935 | -
MNXR2960_i: 3-Hydroxy-2-methylpropanoate:NAD+ oxidoreductase | 3-hydroxy-2-isobutyrate + NAD(+) <=> H(+) + NADH(2-) + (S)-methylmalonate semialdehyde | intracellular | 1.1.1.31, 1.1.1.35 | Shewmr7_0016 or Shewmr7_1473 or Shewmr7_2659 or MetaCyc_GHW6_2775_MONOMER | -
MNXR15472_i: (S)-Methylmalonate semialdehyde:NAD+ oxidoreductase | H2O + NAD(+) + (S)-methylmalonate semialdehyde <=> 2 H(+) + NADH(2-) + methylmalonate(2-) | intracellular | 1.2.1.3 | Shewmr7_3772 | -
MNXR2909_i: (2S,3S)-3-hydroxy-2-methylbutanoyl-CoA:NAD+ oxidoreductase | H(+) + NADH(2-) + 2-methylacetoacetyl-CoA(4-) <=> (2S,3S)-3-hydroxy-2-methylbutanoyl-CoA(4-) + NAD(+) | intracellular | 1.1.1.178, 1.1.1.35 | Shewmr7_0016 or Shewmr7_1473 | -
MNXR1873_i: (2S,3S)-3-Hydroxy-2-methylbutanoyl-CoA hydro-liase | H2O + 2-methylbut-2-enoyl-CoA <=> (2S,3S)-3-hydroxy-2-methylbutanoyl-CoA(4-) | intracellular | 4.2.1.17 | Shewmr7_0016 or Shewmr7_1473 | -
MNXR30457_i: L-3-amino-isobutanoate:2-oxoglutarate aminotransferase | 2-oxoglutarate + (S)-3-aminoisobutyric acid zwitterion <=> L-glutamate + (S)-methylmalonate semialdehyde | intracellular | 2.6.1.22 | Shewmr7_2994 or MetaCyc_GHW6_3113_MONOMER | -
MNXR6030_i: L-Alanine:3-oxopropanoate aminotransferase | L-alanine zwitterion + (S)-methylmalonate semialdehyde <=> (S)-3-aminoisobutyric acid zwitterion + pyruvate | intracellular | 2.6.1.18 | Shewmr7_3009 | -
MNXR35990_i: 3-Methylcrotonoyl-CoA:carbon-dioxide ligase (ADP-forming) | H(+) + ADP + phosphate + 3-methylglutaconyl-CoA <=> ATP + 3-methylbut-2-enoyl-CoA + bicarbonate | intracellular | 6.4.1.4 | Shewmr7_2395 or Shewmr7_2397 | -
MNXR5605_i: 3-Hydroxyisopentyl-CoA hydro-lyase | H2O + 3-methylbut-2-enoyl-CoA <=> 3-hydroxyisovaleryl-CoA | intracellular | 4.2.1.17 | Shewmr7_0016 or Shewmr7_1473 | -
MNXR54968_i: 3-methylbutanoyl-CoA:(acceptor) 2,3-oxidoreductase | H(+) + isovaleryl-CoA + FAD <=> H(+) + FADH2 + 3-methylbut-2-enoyl-CoA | intracellular | 1.3.8.4, 1.3.8.7, 1.3.99.10, 1.3.99.3 | Shewmr7_2394 | -
MNXR32870_i: (S)-3-Hydroxyisobutyryl-CoA hydro-lyase | H2O + methacrylyl-CoA <=> (S)-3-hydroxyisobutyryl-CoA | intracellular | 4.2.1.17 | Shewmr7_0016 or Shewmr7_1473 | -